# Cardiolipin Biosynthesis CL(18:1(9Z)/18:0/20:4(5Z,8Z,11Z,14Z)/18:1(11Z)) (SMP0079165, PW080181)

Organism: Bos taurus
Category: Metabolic

## Description
Cardiolipin (CL) is an important component of the inner mitochondrial membrane where it constitutes about 20% of the total lipid composition. It is essential for the optimal function of numerous enzymes that are involved in mitochondrial energy metabolism. (Wikipedia) Cardiolipin biosynthesis occurs mainly in the mitochondria, but there also exists an alternative synthesis route for CDP-diacylglycerol that takes place in the endoplasmic reticulum. This second route may supplement this pathway. All membrane-localized enzymes are coloured dark green in the image. First, dihydroxyacetone phosphate (or glycerone phosphate) from glycolysis is used by the cytosolic enzyme glycerol-3-phosphate dehydrogenase [NAD(+)] to synthesize sn-glycerol 3-phosphate. Second, the mitochondrial outer membrane enzyme glycerol-3-phosphate acyltransferase esterifies an acyl-group to the sn-1 position of sn-glycerol 3-phosphate to form 1-acyl-sn-glycerol 3-phosphate (lysophosphatidic acid or LPA). Third, the enzyme 1-acyl-sn-glycerol-3-phosphate acyltransferase converts LPA into phosphatidic acid (PA or 1,2-diacyl-sn-glycerol 3-phosphate) by esterifying an acyl-group to the sn-2 position of the glycerol backbone. PA is then transferred to the inner mitochondrial membrane to continue cardiolipin synthesis. Fourth, magnesium-dependent phosphatidate cytidylyltransferase catalyzes the conversion of PA into CDP-diacylglycerol. Fifth, CDP-diacylglycerol--glycerol-3-phosphate 3-phosphatidyltransferase synthesizes phosphatidylglycerophosphate (PGP). Sixth, phosphatidylglycerophosphatase and protein-tyrosine phosphatase dephosphorylates PGP to form phosphatidylglycerol (PG). Last, cardiolipin synthase catalyzes the synthesis of cardiolipin by transferring a phosphatidyl group from a second CDP-diacylglycerol to PG. It requires a divalent metal cation cofactor.

## Steps
1. NADH + Dihydroxyacetone phosphate + Hydrogen Ion => NAD + Glycerol 3-phosphate; catalyst: Glycerol-3-phosphate dehydrogenase [NAD(+)], cytoplasmic (GPD1)
2. Oleoyl-CoA + Glycerol 3-phosphate => Coenzyme A + LPA(18:1(9Z)/0:0); catalyst: Dihydroxyacetone phosphate acyltransferase (GNPAT)
3. LPA(18:1(9Z)/0:0) + Stearoyl-CoA => Coenzyme A + PA(18:1(9Z)/18:0); catalyst: 1-acyl-sn-glycerol-3-phosphate acyltransferase delta (AGPAT4)
4. Transport: PA(18:1(9Z)/18:0) [Mitochondrial Outer Membrane] => PA(18:1(9Z)/18:0) [Mitochondrial Inner Membrane]
5. Cytidine triphosphate + PA(18:1(9Z)/18:0) => CDP-DG(18:1(9Z)/18:0) + Pyrophosphate; catalyst: Phosphatidate cytidylyltransferase 2 (CDS2); EC 2.7.7.41
6. CDP-DG(18:1(9Z)/18:0) + Glycerol 3-phosphate => Cytidine monophosphate + PGP(18:1(9Z)/18:0); catalyst: CDP-diacylglycerol--glycerol-3-phosphate 3-phosphatidyltransferase, mitochondrial (PGS1); EC 2.7.8.5
7. Water + PGP(18:1(9Z)/18:0) => PG(18:1(9Z)/18:0) + Phosphate; catalyst: Protein tyrosine phosphatase, mitochondrial 1 (PTPMT1)
8. CDP-DG(20:4(5Z,8Z,11Z,14Z)/18:1(11Z)) + PG(18:1(9Z)/18:0) => Cytidine monophosphate + CL(18:1(9Z)/18:0/20:4(5Z,8Z,11Z,14Z)/18:1(11Z)); catalyst: CRLS1 protein (CRLS1)

## Linked pathways
Glycolysis via Dihydroxyacetone phosphate

## Proteins
Glycerol-3-phosphate dehydrogenase [NAD(+)], cytoplasmic (GPD1, Q5EA88); Phosphatidate cytidylyltransferase 2 (CDS2, A0JNC1); Dihydroxyacetone phosphate acyltransferase (GNPAT, A4IF87); CDP-diacylglycerol--glycerol-3-phosphate 3-phosphatidyltransferase, mitochondrial (PGS1, Q2KJ28); CRLS1 protein (CRLS1, A5PJS7); Protein tyrosine phosphatase, mitochondrial 1 (PTPMT1, Q2NKZ7); 1-acyl-sn-glycerol-3-phosphate acyltransferase delta (AGPAT4, Q5E9R2)

## Metabolites
CDP-DG(18:1(9Z)/18:0); CDP-DG(20:4(5Z,8Z,11Z,14Z)/18:1(11Z)); CL(18:1(9Z)/18:0/20:4(5Z,8Z,11Z,14Z)/18:1(11Z)); Coenzyme A; Cytidine monophosphate; Cytidine triphosphate; Dihydroxyacetone phosphate; Glycerol 3-phosphate; Hydrogen Ion; LPA(18:1(9Z)/0:0); NAD; NADH; Oleoyl-CoA; PA(18:1(9Z)/18:0); PG(18:1(9Z)/18:0); PGP(18:1(9Z)/18:0); Phosphate; Pyrophosphate; Stearoyl-CoA; Water